6-hydroxymethyl-dihydropterin diphosphate biosynthesis II (Methanocaldococcus) in Comamonas terrae
Subsystem of 673548.0 (lanl/friendlyNets), a genome-scale metabolic model of Comamonas terrae. It holds 3 reactions.
The model file names no subsystems; reactions are grouped by the subsystem or pathway that their identifiers have in BiGG, VMH, KEGG or MetaCyc, so a group may be only a fragment of its pathway.

reaction | equation | compartment | EC | gene rule | PMID
GTP cyclohydrolase IV | H2O + GTP -> PPi + Formate + 2 H+ + (4R)-4-[(S)-(2-amino-4-oxo-3,4,7,8-tetrahydropteridin-6-yl)(hydroxy)methyl]-1,3,2-dioxaphospholan-2-olate 2-oxide | cytosol | 3.5.4.39 | - | -
7,8-dihydroneopterin 2',3'-cyclic phosphate 2'-phosphodiesterase | (4R)-4-[(S)-(2-amino-4-oxo-3,4,7,8-tetrahydropteridin-6-yl)(hydroxy)methyl]-1,3,2-dioxaphospholan-2-olate 2-oxide + H2O -> (1S,2R)-1-(2-amino-4-oxo-3,4,7,8-tetrahydropteridin-6-yl)-1,3-dihydroxypropan-2-yl phosphate + H+ | cytosol | - | - | -
RXN-12358 | H2O + (1S,2R)-1-(2-amino-4-oxo-3,4,7,8-tetrahydropteridin-6-yl)-1,3-dihydroxypropan-2-yl phosphate -> Phosphate + Dihydroneopterin | cytosol | 3.6.1.- | - | -